AGORA 1.03 Bordetella hinzii OH87 BAL007II: Folate metabolism
Organism: Bordetella hinzii OH87 BAL007II
25 reactions and 16 genes.

- chorismate + L-glutamine -> 4-amino-4-deoxychorismate + L-glutamate(1-) in the cytosol. 4-amino-4-deoxychorismate synthase (EC 2.6.1.85), encoded by g.240068.CDS.2334 or g.240068.CDS.2334 or g.240068.CDS.2059.
- 4-amino-4-deoxychorismate -> 4-Aminobenzoate + proton + pyruvate in the cytosol. 4-aminobenzoate synthase (EC 4.1.3.38), encoded by g.240068.CDS.2189.
- 2-Amino-4-hydroxy-6-hydroxymethyl-7,8-dihydropteridine + 4-Aminobenzoate -> Dihydropteroate + Water in the cytosol. dihydropteroate synthase, encoded by g.240068.CDS.1660.
- ATP + Dihydropteroate + L-glutamate(1-) -> ADP + 7,8-Dihydrofolate + proton + hydrogenphosphate in the cytosol. dihydrofolate synthase (EC 6.3.2.12, 6.3.2.17), encoded by g.240068.CDS.302 and g.240068.CDS.302.
- 7,8-Dihydrofolate + Nicotinamide adenine dinucleotide phosphate <-> Folate + Nicotinamide adenine dinucleotide phosphate - reduced in the cytosol. dihydrofolate reductase, encoded by g.240068.CDS.3890.
- 7,8-Dihydrofolate + proton + Nicotinamide adenine dinucleotide phosphate - reduced <-> Nicotinamide adenine dinucleotide phosphate + 5,6,7,8-Tetrahydrofolate in the cytosol. Dihydrofolate Reductase (EC 1.5.1.3), encoded by g.240068.CDS.3890.
- ATP + L-glutamate(1-) + 5,6,7,8-Tetrahydrofolate -> ADP + proton + hydrogenphosphate + Tetrahydrofolyl-[Glu](2) in the cytosol. TetrahydrofolateL-glutamate gamma-ligase (ADP-forming) (EC 6.3.2.17), encoded by g.240068.CDS.302 and g.240068.CDS.302.
- 5-Formiminotetrahydrofolate + L-glutamate(1-) <-> N-Formimidoyl-L-glutamate + proton + 5,6,7,8-Tetrahydrofolate in the cytosol. Glutamate formiminotransferase (EC 2.1.2.5) @ Glutamate formyltransferase, encoded by g.240068.CDS.2395.
- Glycine + Nicotinamide adenine dinucleotide + 5,6,7,8-Tetrahydrofolate -> carbon dioxide + 5,10-Methylenetetrahydrofolate + Nicotinamide adenine dinucleotide - reduced + Ammonium in the cytosol. Glycine Cleavage System (EC 1.4.4.2, 1.8.1.4, 2.1.2.10), encoded by g.240068.CDS.1749.
- 5-Methyltetrahydrofolate + Nicotinamide adenine dinucleotide phosphate <-> 2 proton + 5,10-Methylenetetrahydrofolate + Nicotinamide adenine dinucleotide phosphate - reduced in the cytosol. methylenetetrahydrofolate reductase NADPH2, encoded by g.240068.CDS.2184.
- 5,10-Methylenetetrahydrofolate + Nicotinamide adenine dinucleotide phosphate <-> 5,10-Methenyltetrahydrofolate + Nicotinamide adenine dinucleotide phosphate - reduced in the cytosol. Methylenetetrahydrofolate Dehydrogenase (NADP) (EC 1.5.1.5), encoded by g.240068.CDS.971 and g.240068.CDS.971.
- 5-formyltetrahydrofolate(2-) + proton <-> Water + 5,10-Methenyltetrahydrofolate in the cytosol. aminomethyltransferase, encoded by g.240068.CDS.1749.
- Water + 5,10-Methenyltetrahydrofolate <-> 10-Formyltetrahydrofolate + proton in the cytosol. Methenyltetrahydrofolate Cyclohydrolase (EC 1.5.1.15, 3.5.4.9), encoded by g.240068.CDS.971 and g.240068.CDS.971.
- 10-Formyltetrahydrofolate + ATP + 4 L-glutamate(1-) -> 10-formyltetrahydrofolate-[Glu](5) + ADP + 3 Water + proton + hydrogenphosphate in the cytosol. Folylpolyglutamate Synthetase (10Fthf), encoded by g.240068.CDS.302 and g.240068.CDS.302.
- 10-Formyltetrahydrofolate + Water -> Formate + proton + 5,6,7,8-Tetrahydrofolate in the cytosol. formyltetrahydrofolate deformylase (EC 3.5.1.10), encoded by g.240068.CDS.3204.
- 5-Methyltetrahydrofolate + Nicotinamide adenine dinucleotide <-> 2 proton + 5,10-Methylenetetrahydrofolate + Nicotinamide adenine dinucleotide - reduced in the cytosol. 5-Methyltetrahydrofolate:NAD+ Oxidoreductase / Ec:1.5.1.20, encoded by g.240068.CDS.2184.
- 2-Amino-4-hydroxy-6-hydroxymethyl-7,8-dihydropteridine diphosphate + 4-Aminobenzoate -> Dihydropteroate + Diphosphate in the cytosol. dihydropteroate synthase (EC 2.5.1.15), encoded by g.240068.CDS.1660.
- 7,8-dihydroneopterin 3-triphosphate(4-) + 3 Water -> Dihydroneopterin + 2 proton + 3 hydrogenphosphate in the cytosol. alkaline phosphatase (Dihydroneopterin) (EC 3.1.3.1), encoded by g.240068.CDS.3948.
- Dihydroneopterin -> 2-Amino-4-hydroxy-6-hydroxymethyl-7,8-dihydropteridine + glycolaldehyde in the cytosol. dihydroneopterin aldolase, encoded by g.240068.CDS.2444.
- 2-Amino-4-hydroxy-6-hydroxymethyl-7,8-dihydropteridine + ATP -> 2-Amino-4-hydroxy-6-hydroxymethyl-7,8-dihydropteridine diphosphate + AMP + proton in the cytosol. 2-amino-4-hydroxy-6-hydroxymethyldihydropteridine diphosphokinase, encoded by g.240068.CDS.3026.
- 5-formyltetrahydrofolate(2-) + ATP -> ADP + 5,10-Methenyltetrahydrofolate + hydrogenphosphate in the cytosol. 5-Formethyltetrahydrofolate Cyclo-Ligase (EC 6.3.3.2), encoded by g.240068.CDS.2062.
- GTP + Water -> Formamidopyrimidine nucleoside triphosphate in the cytosol. GTP 7, 8-8, 9-Dihydrolase (EC 3.5.4.16), encoded by g.240068.CDS.4169.
- Formamidopyrimidine nucleoside triphosphate + Water -> 2,5-Diaminopyrimidine nucleoside triphosphate + Formate + proton in the cytosol. Formamidopyrimidine Nucleoside Triphosphate 7, 8-8, 9-Dihydrolase (EC 3.5.4.16), encoded by g.240068.CDS.4169.
- 2,5-Diaminopyrimidine nucleoside triphosphate -> 2,5-Diamino-6-(5-triphosphoryl-3,4-trihydroxy-2-oxopentyl)- amino-4-oxopyrimidine in the cytosol. GTP 7, 8-8, 9-Dihydrolase (EC 3.5.4.16), encoded by g.240068.CDS.4169.
- 7,8-dihydroneopterin 3-triphosphate(4-) + Water -> 2,5-Diamino-6-(5-triphosphoryl-3,4-trihydroxy-2-oxopentyl)- amino-4-oxopyrimidine in the cytosol. 2-Amino-4-Hydroxy-6- (Erythro-1, 2, 3-Trihydroxypropyl) Dihydropteridine Triphosphate 7, 8-8, 9-Dihydrolase (EC 3.5.4.16), encoded by g.240068.CDS.4169.

Genes: g.240068.CDS.2189, g.240068.CDS.2334, g.240068.CDS.2059, g.240068.CDS.3948, g.240068.CDS.3890, g.240068.CDS.302, g.240068.CDS.2444, g.240068.CDS.1660, g.240068.CDS.1749, g.240068.CDS.2062, g.240068.CDS.3204, g.240068.CDS.2395, g.240068.CDS.3026, g.240068.CDS.2184, g.240068.CDS.971, g.240068.CDS.4169